Path2Models BMID000000141446: Propanoate metabolism
Organism: Yersinia pseudotuberculosis serotype O:1b (strain IP 31758)
19 reactions and 18 genes.
The model assigns no subsystems; reactions are grouped by the KEGG pathway of their KEGG reaction, so a group may be only a fragment of its pathway. Arrows are two-way because the pipeline did not curate directions.

- H2O + acryloyl-CoA(4-) <=> 3-hydroxypropanoyl-CoA(4-) in the intracellular. 3-Hydroxypropionyl-CoA hydro-lyase (EC 4.2.1.116, 4.2.1.17), encoded by YpsIP31758_0283 or YpsIP31758_1400.
- methylglyoxal + phosphate <=> glycerone phosphate in the intracellular. glycerone-phosphate phosphate-lyase (methylglyoxal-forming) (EC 4.2.3.3), encoded by YpsIP31758_2535 or MetaCyc_GH71_2593_MONOMER.
- H(+) + malonyl-CoA(5-) + ADP + phosphate <=> acetyl-CoA(4-) + ATP + bicarbonate in the intracellular. Acetyl-CoA:carbon-dioxide ligase (ADP-forming) (EC 6.4.1.2), encoded by YpsIP31758_0391 or YpsIP31758_0392 or YpsIP31758_1029 or YpsIP31758_1422.
- CoA + 3-oxopropanoate + NAD(+) <=> NADH(2-) + CO(2) + acetyl-CoA(4-) in the intracellular. 3-Oxopropanoate:NAD+ oxidoreductase (decarboxylating, CoA-acetylating) (EC 1.2.1.-, 1.2.1.18, 1.2.1.27), encoded by YpsIP31758_2977.
- CO(2) + acetyl-CoA(4-) + NADPH <=> CoA + 3-oxopropanoate + NADP(+) in the intracellular. 3-Oxopropanoate:NADP+ oxidoreductase (decarboxylating, CoA-acetylating) (EC 1.2.1.-, 1.2.1.18), encoded by YpsIP31758_2977.
- 3-oxopropanoate + L-glutamate <=> beta-alanine zwitterion + 2-oxoglutarate in the intracellular. beta-alanine:2-oxoglutarate aminotransferase (EC 2.6.1.19, 2.6.1.55), encoded by YpsIP31758_1218 or MetaCyc_GH71_1251_MONOMER.
- 3-oxopropanoate + L-alanine zwitterion <=> beta-alanine zwitterion + pyruvate in the intracellular. L-Alanine:3-oxopropanoate aminotransferase (EC 2.6.1.18), encoded by YpsIP31758_1218.
- H(+) + malonyl-CoA(5-) + NADPH <=> CoA + 3-oxopropanoate + NADP(+) in the intracellular. 3-oxopropanoate:NADP+ oxidoreductase (CoA-malonylating) (EC 1.2.1.-, 1.2.1.18, 1.2.1.75), encoded by YpsIP31758_2977.
- CoA + NAD(+) + (S)-methylmalonate semialdehyde <=> NADH(2-) + CO(2) + propionyl-CoA(4-) in the intracellular. (S)-Methylmalonate semialdehyde:NAD+ oxidoreductase (CoA-propanoylating) (EC 1.2.1.27), encoded by YpsIP31758_2977.
- H(+) + NADH(2-) + (R)-methylmalonyl-CoA(5-) <=> CoA + NAD(+) + (S)-methylmalonate semialdehyde in the intracellular. 3-Oxopropanoate:NAD+ oxidoreductase (decarboxylating, CoA-acetylating) (EC 1.2.1.18), encoded by YpsIP31758_2977.
- H(+) + NADH(2-) + propanal <=> propan-1-ol + NAD(+) in the intracellular. Propane-1,3-diol:NAD+ 1-oxidoreductase (EC 1.1.1.1, 1.1.1.202), no gene assigned.
- CoA + propanoyl phosphate <=> propionyl-CoA(4-) + phosphate in the intracellular. propanoyl-CoA:phosphate propanoyltransferase (EC 2.3.1.8, 2.3.1.n10), encoded by YpsIP31758_1442.
- formate + propionyl-CoA(4-) <=> CoA + 2-oxobutanoate in the intracellular. propanoyl-CoA:formate C-propanoyltransferase (EC 2.3.1.54), encoded by YpsIP31758_2589.
- H(+) + AMP + propionyl-CoA(4-) <=> CoA + propanoyl-AMP(1-) in the intracellular. Propionyladenylate:CoA propionyltransferase (EC 6.2.1.1, 6.2.1.17), encoded by YpsIP31758_3835.
- H(+) + ATP + propionate <=> diphosphate(3-) + propanoyl-AMP(1-) in the intracellular. ATP:propanoate adenylyltransferase (EC 2.8.3.1, 6.2.1.1, 6.2.1.17), encoded by YpsIP31758_3835.
- (2S,3R)-3-hydroxybutane-1,2,3-tricarboxylate <=> (Z)-but-2-ene-1,2,3-tricarboxylate + H2O in the intracellular. (2S,3R)-3-Hydroxybutane-1,2,3-tricarboxylate hydro-lyase (EC 4.2.1.99), encoded by YpsIP31758_3359.
- ATP + propionate <=> propanoyl phosphate + ADP in the intracellular. ATP:propanoate phosphotransferase (EC 2.7.2.1, 2.7.2.15), encoded by YpsIP31758_1443.
- ADP + phosphate + succinyl-CoA(5-) <=> CoA + succinate(2-) + ATP in the intracellular. Succinate:CoA ligase (ADP-forming) (EC 6.2.1.4, 6.2.1.5), encoded by YpsIP31758_2878 or YpsIP31758_2879.
- H(+) + CoA + succinate(2-) + GTP <=> GDP(2-) + phosphate + succinyl-CoA(5-) in the intracellular. Succinate:CoA ligase (GDP-forming) (EC 6.2.1.4), encoded by YpsIP31758_2878 or YpsIP31758_2879.